A KEGG organism pathway
Organism: Yersinia pseudotuberculosis 1 (Prokaryotes > Bacteria > Enterobacteria > Yersinia)
Projected from a reference pathway through KEGG orthologs, so not all of it need apply to this organism.

[Reaction sequence 1]
Step 1: L-Arginine => N2-Succinyl-L-arginine. Succinyl-CoA + L-Arginine <=> CoA + N2-Succinyl-L-arginine (R00832, EC 2.3.1.109). Catalysed by arginine N-succinyltransferase: astA (BZ23_1517).
Step 2: N2-Succinyl-L-arginine => N2-Succinyl-L-ornithine. N2-Succinyl-L-arginine + 2 H2O <=> N2-Succinyl-L-ornithine + CO2 + 2 Ammonia (R04189, EC 3.5.3.23). Catalysed by succinylarginine dihydrolase: astB (BZ23_1519).
Step 3: N2-Succinyl-L-ornithine => N-Succinyl-L-glutamate 5-semialdehyde. N2-Succinyl-L-ornithine + 2-Oxoglutarate <=> N-Succinyl-L-glutamate 5-semialdehyde + L-Glutamate (R04217, EC 2.6.1.81). Catalysed by succinylornithine aminotransferase: astC (BZ23_1516).
Step 4: N-Succinyl-L-glutamate 5-semialdehyde => N-Succinyl-L-glutamate. N-Succinyl-L-glutamate 5-semialdehyde + NAD+ + H2O <=> N-Succinyl-L-glutamate + NADH + H+ (R05049, EC 1.2.1.71). Catalysed by succinylglutamic semialdehyde dehydrogenase: astD (BZ23_1518).
Step 5: N-Succinyl-L-glutamate => L-Glutamate. N-Succinyl-L-glutamate + H2O <=> L-Glutamate + Succinate (R00411, EC 3.5.1.96). Catalysed by succinylglutamate desuccinylase: astE (BZ23_1520).

[Reaction sequence 2]
Step 1: L-Glutamate => L-Glutamyl 5-phosphate. ATP + L-Glutamate <=> ADP + L-Glutamyl 5-phosphate (R00239, EC 2.7.2.11). Catalysed by glutamate 5-kinase: proB (BZ23_426).
Step 2: L-Glutamyl 5-phosphate => L-Glutamate 5-semialdehyde. L-Glutamate 5-semialdehyde + Orthophosphate + NADP+ <=> L-Glutamyl 5-phosphate + NADPH + H+ (R03313, EC 1.2.1.41). Catalysed by glutamate-5-semialdehyde dehydrogenase: proA (BZ23_427).
Step 3: L-Glutamate 5-semialdehyde <=> (S)-1-Pyrroline-5-carboxylate. L-Glutamate 5-semialdehyde <=> (S)-1-Pyrroline-5-carboxylate + H2O (R03314). Non-enzymatic.
Step 4: (S)-1-Pyrroline-5-carboxylate <=> L-Proline. L-Proline + NADP+ <=> (S)-1-Pyrroline-5-carboxylate + NADPH + H+ (R01251, EC 1.5.1.2). Catalysed by pyrroline-5-carboxylate reductase: proC (BZ23_2779).

[Reaction sequence 3]
Step 1: L-Proline => (S)-1-Pyrroline-5-carboxylate. L-Proline + Quinone <=> (S)-1-Pyrroline-5-carboxylate + Hydroquinone (R01253, EC 1.5.5.2). Catalysed by RHH-type transcriptional regulator, proline utilization regulon repressor / proline dehydrogenase / delta 1-pyrroline-5-carboxylate dehydrogenase: BZ23_1357.
Step 2: (S)-1-Pyrroline-5-carboxylate <=> L-Glutamate 5-semialdehyde. L-Glutamate 5-semialdehyde <=> (S)-1-Pyrroline-5-carboxylate + H2O (R03314). Non-enzymatic.
Step 3: L-Glutamate 5-semialdehyde => L-Glutamate. L-Glutamate 5-semialdehyde + NADP+ + H2O <=> L-Glutamate + NADPH + H+ (R13148, EC 1.2.1.88). Catalysed by RHH-type transcriptional regulator, proline utilization regulon repressor / proline dehydrogenase / delta 1-pyrroline-5-carboxylate dehydrogenase: BZ23_1357.

[Reaction sequence 4 (genes listed for only part of it)]
Step 1: L-Arginine => Agmatine. L-Arginine <=> Agmatine + CO2 (R00566, EC 4.1.1.19). Catalysed by arginine decarboxylase: adiA (BZ23_840); arginine decarboxylase: speA (BZ23_2766).
Step 2: Agmatine => Putrescine. Reaction R01157. No gene is listed for this step.
Step 3: New starting compound: S-Adenosyl-L-methionine => S-Adenosylmethioninamine. S-Adenosyl-L-methionine + H+ <=> S-Adenosylmethioninamine + CO2 (R00178, EC 4.1.1.50). Catalysed by S-adenosylmethionine decarboxylase: speD (BZ23_196).
Step 4: S-Adenosylmethioninamine + Putrescine => Spermidine. S-Adenosylmethioninamine + Putrescine <=> 5'-Methylthioadenosine + Spermidine (R01920, EC 2.5.1.16). Catalysed by spermidine synthase: speE (BZ23_197).

[Further reactions]
(S)-1-Pyrroline-5-carboxylate <=> L-Proline. L-Proline + NAD+ <=> (S)-1-Pyrroline-5-carboxylate + NADH + H+ (R01248, EC 1.5.1.2). Catalysed by pyrroline-5-carboxylate reductase: proC.
L-Ornithine => Putrescine. L-Ornithine <=> Putrescine + CO2 (R00670, EC 4.1.1.17). Catalysed by ornithine decarboxylase: BZ23_2797.
Agmatine => N-Carbamoylputrescine. Agmatine + H2O <=> N-Carbamoylputrescine + Ammonia (R01416, EC 3.5.3.12). Catalysed by agmatine deiminase: aguA (BZ23_2776).
N-Carbamoylputrescine => Putrescine. N-Carbamoylputrescine + H2O <=> Putrescine + CO2 + Ammonia (R01152, EC 3.5.1.53). Catalysed by N-carbamoylputrescine amidase: aguB (BZ23_2775).
Putrescine => N-Acetylputrescine. Acetyl-CoA + Putrescine <=> CoA + N-Acetylputrescine (R01154, EC 2.3.1.57). Catalysed by diamine N-acetyltransferase: speG (BZ23_2384).
Creatinine => N-Methylhydantoin. Creatinine + H2O <=> N-Methylhydantoin + Ammonia (R02922, EC 3.5.4.21). Catalysed by cytosine/creatinine deaminase: codA (BZ23_3359).
L-Glutamate 5-semialdehyde => L-Glutamate. L-Glutamate 5-semialdehyde + NAD+ + H2O <=> L-Glutamate + NADH + H+ (R00245, EC 1.2.1.88). Catalysed by RHH-type transcriptional regulator, proline utilization regulon repressor / proline dehydrogenase / delta 1-pyrroline-5-carboxylate dehydrogenase: BZ23_1357.
(S)-1-Pyrroline-5-carboxylate => L-Glutamate. (S)-1-Pyrroline-5-carboxylate + NAD+ + 2 H2O <=> L-Glutamate + NADH + H+ (R00707, EC 1.2.1.88). Catalysed by RHH-type transcriptional regulator, proline utilization regulon repressor / proline dehydrogenase / delta 1-pyrroline-5-carboxylate dehydrogenase: BZ23_1357.
L-1-Pyrroline-3-hydroxy-5-carboxylate => Hydroxyproline. Hydroxyproline + NAD+ <=> L-1-Pyrroline-3-hydroxy-5-carboxylate + NADH + H+ (R03291, EC 1.5.1.2). Catalysed by pyrroline-5-carboxylate reductase: proC.
L-1-Pyrroline-3-hydroxy-5-carboxylate => Hydroxyproline. Hydroxyproline + NADP+ <=> L-1-Pyrroline-3-hydroxy-5-carboxylate + NADPH + H+ (R03293, EC 1.5.1.2). Catalysed by pyrroline-5-carboxylate reductase: proC.
L-4-Hydroxyglutamate semialdehyde => L-erythro-4-Hydroxyglutamate. L-erythro-4-Hydroxyglutamate + NADH + H+ <=> L-4-Hydroxyglutamate semialdehyde + NAD+ + H2O (R05051, EC 1.2.1.88). Catalysed by RHH-type transcriptional regulator, proline utilization regulon repressor / proline dehydrogenase / delta 1-pyrroline-5-carboxylate dehydrogenase: BZ23_1357.
L-erythro-4-Hydroxyglutamate => (4R)-4-Hydroxy-2-oxoglutarate. L-erythro-4-Hydroxyglutamate + 2-Oxoglutarate <=> (4R)-4-Hydroxy-2-oxoglutarate + L-Glutamate (R05052, EC 2.6.1.1). Catalysed by aspartate aminotransferase: aspC (BZ23_1047).
L-1-Pyrroline-3-hydroxy-5-carboxylate => L-erythro-4-Hydroxyglutamate. L-1-Pyrroline-3-hydroxy-5-carboxylate + NAD+ + 2 H2O <=> L-erythro-4-Hydroxyglutamate + NADH + H+ (R04444, EC 1.2.1.88). Catalysed by RHH-type transcriptional regulator, proline utilization regulon repressor / proline dehydrogenase / delta 1-pyrroline-5-carboxylate dehydrogenase: BZ23_1357.
L-1-Pyrroline-3-hydroxy-5-carboxylate => L-erythro-4-Hydroxyglutamate. L-1-Pyrroline-3-hydroxy-5-carboxylate + NADP+ + 2 H2O <=> L-erythro-4-Hydroxyglutamate + NADPH + H+ (R04445, EC 1.2.1.88). Catalysed by RHH-type transcriptional regulator, proline utilization regulon repressor / proline dehydrogenase / delta 1-pyrroline-5-carboxylate dehydrogenase: BZ23_1357.
Peptide => L-Proline. Peptide + H2O <=> L-Proline + Peptide (R00135, EC 3.4.11.5). Catalysed by proline iminopeptidase: pip (BZ23_1285).

Name of this pathway: Arginine and proline metabolism - Yersinia pseudotuberculosis 1
KEGG pathway ypc00330
Class: Metabolism > Amino acid metabolism

[Modules complete in this genome]
Proline biosynthesis, glutamate => proline (M00015)
Arginine succinyltransferase pathway, arginine => glutamate (M00879)
Proline degradation, proline => glutamate (M00970)
